One subsystem of 1217716.3 (emmamglass/ProbioticsAndWomensHealth), a genome-scale metabolic model of Acinetobacter ursingii NIPH 706: 42 reactions.
The model file names no subsystems; reactions are grouped by the subsystem or pathway that their identifiers have in BiGG, VMH, KEGG or MetaCyc, so a group may be only a fragment of its pathway.

1. Abc-Type Manganese Permease Complex, EC 3.6.3.35, 3.A.1.15.-, 7.2.2.c
   Mn2+ [extracellular] + H2O [extracellular] + ATP [cytosol] <-> Mn2+ [cytosol] + ADP [cytosol] + Phosphate [cytosol] + H+ [cytosol]

2. TRANS-RXN-227.cm
   Citrulline [extracellular] <-> Citrulline [cytosol]

3. calcium efflux  via ABC system, EC 3.6.3.-, 3.6.3.8, 7.2.2.h
   H2O [extracellular] + ATP [cytosol] + Ca2+ [extracellular] <-> Ca2+ [cytosol] + ADP [cytosol] + Phosphate [cytosol] + H+ [cytosol]

4. Light_rxn_2
   3 Phosphate [extracellular] + 14 H+ [extracellular] + 3 ADP [cytosol] <-> 3 H2O [cytosol] + 3 ATP [cytosol] + 11 H+ [cytosol]

5. Trans-Rxnbwi-115362.Ce.Maizeexp.Val_Val
   L-Valine [extracellular] <-> L-Valine [cytosol]

6. Pantothenate transport via diffusion (extracellular to periplasm)
   PAN [extracellular] <-> PAN [cytosol]

7. Cotransport of L-histidine and H+
   2 L-Histidine [extracellular] + 2 H+ [extracellular] <-> 2 H+ [cytosol] + 2 L-Histidine [cytosol]

8. cobalt (Co+2) transport via diffusion (extracellular to periplasm)
   Co2+ [extracellular] <-> Co2+ [cytosol]

9. Chloride/Proton Antiport
   2 Cl- [extracellular] + H+ [extracellular] <-> H+ [cytosol] + 2 Cl- [cytosol]

10. Oxaloacetate Decarboxylase (na pump)
   Oxaloacetate [extracellular] + 2 Na+ [extracellular] + H+ [extracellular] <-> CO2 [cytosol] + Pyruvate [cytosol] + 2 Na+ [cytosol]

11. Atp Phosphohydrolase (Polar-Amino-Acid-Importing), EC 3.6.3.21
   H2O [extracellular] + ATP [cytosol] + L-Asparagine [extracellular] -> ADP [cytosol] + Phosphate [cytosol] + H+ [cytosol] + L-Asparagine [cytosol]

12. Cotransport of L-phenylalanine and H+
   2 L-Phenylalanine [extracellular] + 2 H+ [extracellular] <-> 2 L-Phenylalanine [cytosol] + 2 H+ [cytosol]

13. Mg2+-Importing Atpase, EC 3.6.3.2, 7.2.2.m
   Mg [extracellular] + H2O [extracellular] + ATP [cytosol] -> ADP [cytosol] + Phosphate [cytosol] + H+ [cytosol] + Mg [cytosol]

14. Riboflavin permease
   Riboflavin [extracellular] <-> Riboflavin [cytosol]

15. adenosine transport via diffusion (extracellular to periplasm)
   Adenosine [extracellular] <-> Adenosine [cytosol]

16. Sulfite Reductase (methylmenaquinone)
   Sulfite [extracellular] + 3 methymenaquinol 7 [extracellular] <-> 3 methylmenaquinone 7 [cytosol] + 3 H2O [cytosol] + H2S [cytosol]

17. Tetrathionate Reductase
   Tetrathionate [extracellular] + methymenaquinol 7 [extracellular] <-> 2 H2S2O3 [cytosol] + methylmenaquinone 7 [cytosol]

18. Cotransport of L-leucine and H+
   2 H+ [extracellular] + 2 L-Leucine [extracellular] <-> 2 H+ [cytosol] + 2 L-Leucine [cytosol]

19. Monosaccharide-Transporting Atpase, EC 3.6.3.17
   D-Ribose [extracellular] + H2O [extracellular] + ATP [cytosol] -> ADP [cytosol] + Phosphate [cytosol] + H+ [cytosol] + D-Ribose [cytosol]

20. Light_rxn_1
   2 NADPH [cytosol] + O2 [cytosol] + 14 H+ [cytosol] -> 2 H2O [extracellular] + 2 NADP [cytosol] + 12 H+ [extracellular]

21. Cotransport of L-methionine and H+
   2 L-Methionine [extracellular] + 2 H+ [extracellular] <-> 2 L-Methionine [cytosol] + 2 H+ [cytosol]

22. Thiamin Transport (Plasma Membrane)
   Thiamin [extracellular] <-> Thiamin [cytosol]

23. Nonpolar-Amino-Acid-Transporting Atpase, EC 3.6.3.22
   L-Proline [extracellular] + H2O [extracellular] + ATP [cytosol] -> ADP [cytosol] + Phosphate [cytosol] + H+ [cytosol] + L-Proline [cytosol]

24. sulfate transport exchange via proton symport
   H+ [extracellular] + Sulfite [extracellular] <-> H+ [cytosol] + Sulfite [cytosol]

25. Biotin ABC transporter
   BIOT [extracellular] + H2O [extracellular] + ATP [cytosol] -> ADP [cytosol] + Phosphate [cytosol] + H+ [cytosol] + BIOT [cytosol]

26. ATP phosphohydrolase (polar-amino-acid-importing), EC 3.6.3.21
   H2O [extracellular] + ATP [cytosol] + L-Tyrosine [extracellular] -> ADP [cytosol] + Phosphate [cytosol] + H+ [cytosol] + L-Tyrosine [cytosol]

27. D-fructose transport via PEP:Pyr PTS
   D-Fructose [extracellular] + Phosphoenolpyruvate [cytosol] -> Pyruvate [cytosol] + D-fructose-1-phosphate [cytosol]

28. JM_Cre_733
   Oxaloacetate [extracellular] + H+ [extracellular] + Citrate [extracellular] <-> Oxaloacetate [cytosol] + H+ [cytosol] + Citrate [cytosol]

29. cytidine transport via diffusion (extracellular to periplasm)
   Cytidine [extracellular] <-> Cytidine [cytosol]

30. Nonpolar-Amino-Acid-Transporting Atpase, EC 3.6.3.22
   L-Valine [extracellular] + H2O [extracellular] + ATP [cytosol] -> ADP [cytosol] + Phosphate [cytosol] + H+ [cytosol] + L-Valine [cytosol]

31. Vitamin B6 Transport (Plasma Membrane)
   Pyridoxol [extracellular] <-> Pyridoxol [cytosol]

32. Cotransport of L-alanine and H+
   2 L-Alanine [extracellular] + 2 H+ [extracellular] <-> 2 L-Alanine [cytosol] + 2 H+ [cytosol]

33. Trans-Rxnbwi-115637.Ce.Maizeexp.Thr_Thr
   H+ [extracellular] + L-Threonine [extracellular] <-> H+ [cytosol] + L-Threonine [cytosol]

34. Cotransport of L-serine and H+
   2 L-Serine [extracellular] + 2 H+ [extracellular] <-> 2 L-Serine [cytosol] + 2 H+ [cytosol]

35. L-Isoleucine Transport In Via Sodium Symport
   L-Isoleucine [extracellular] + Na+ [extracellular] <-> L-Isoleucine [cytosol] + Na+ [cytosol]

36. D-Glucose Transport Via Pep:Pyr Pts
   D-Glucose [extracellular] + Phosphoenolpyruvate [cytosol] -> Pyruvate [cytosol] + D-glucose-6-phosphate [cytosol]

37. aspartate-glutamate peroxisomal shuttle
   L-Glutamate [extracellular] + L-Aspartate [extracellular] <-> L-Glutamate [cytosol] + L-Aspartate [cytosol]

38. Cotransport of L-glycine and H+
   2 Glycine [extracellular] + 2 H+ [extracellular] <-> 2 Glycine [cytosol] + 2 H+ [cytosol]

39. Trans-Rxnbwi-115637.Ce.Maizeexp.Trp_Trp, EC 2.A.3.1.-
   L-Tryptophan [extracellular] + H+ [extracellular] <-> L-Tryptophan [cytosol] + H+ [cytosol]

40. Cotransport of L-cysteine and H+
   2 H+ [extracellular] + 2 L-Cysteine [extracellular] <-> 2 H+ [cytosol] + 2 L-Cysteine [cytosol]

41. sodium independent glutamine/arginine exchange
   L-Arginine [extracellular] + L-Glutamine [extracellular] <-> L-Arginine [cytosol] + L-Glutamine [cytosol]

42. L-Lysine Transport Out Via Proton Antiport Reversible
   L-Lysine [extracellular] + H+ [extracellular] <-> L-Lysine [cytosol] + H+ [cytosol]

Subsystem: Transport